A KEGG organism pathway
Organism: Arthrobacter sp. ATCC 21022 (Prokaryotes > Bacteria > Actinomycetota > Paenarthrobacter)
Projected from a reference pathway through KEGG orthologs, so not all of it need apply to this organism.
Only part of this genome's gene assignments is listed here.

## Reaction sequence 1
1) D-Ribulose 5-phosphate + Formaldehyde <=> D-arabino-Hex-3-ulose 6-phosphate (R05338, EC 4.1.2.43). Catalysed by 3-hexulose-6-phosphate synthase: AUT26_19920.
2) D-arabino-Hex-3-ulose 6-phosphate <=> D-Fructose 6-phosphate (R05339, EC 5.3.1.27). Catalysed by 6-phospho-3-hexuloisomerase: AUT26_19925.
3) D-Fructose 6-phosphate => D-Fructose 1,6-bisphosphate. ATP + D-Fructose 6-phosphate <=> ADP + D-Fructose 1,6-bisphosphate (R00756, EC 2.7.1.11). Catalysed by ATP-dependent phosphofructokinase / diphosphate-dependent phosphofructokinase: AUT26_09415, AUT26_14635.
4) D-Fructose 1,6-bisphosphate <=> D-Glyceraldehyde 3-phosphate. D-Fructose 1,6-bisphosphate <=> Glycerone phosphate + D-Glyceraldehyde 3-phosphate (R01068, EC 4.1.2.13). Catalysed by fructose-bisphosphate aldolase, class II: AUT26_02550, AUT26_06400.

## Reaction sequence 2
1) 3-Phospho-D-glycerate => 3-Phosphonooxypyruvate. 3-Phospho-D-glycerate + NAD+ <=> 3-Phosphonooxypyruvate + NADH + H+ (R01513, EC 1.1.1.95). Catalysed by D-3-phosphoglycerate dehydrogenase / 2-oxoglutarate reductase: AUT26_08955, AUT26_09615, AUT26_12390, AUT26_17125.
2) 3-Phosphonooxypyruvate => O-Phospho-L-serine. O-Phospho-L-serine + 2-Oxoglutarate <=> 3-Phosphonooxypyruvate + L-Glutamate (R04173, EC 2.6.1.52). Catalysed by phosphoserine aminotransferase: AUT26_04450.
3) O-Phospho-L-serine => L-Serine. O-Phospho-L-serine + H2O <=> L-Serine + Orthophosphate (R00582, EC 3.1.3.3). Catalysed by phosphoserine phosphatase: AUT26_10505.

## Further reactions
- Glycine => L-Serine. 5,10-Methylenetetrahydrofolate + Glycine + H2O <=> Tetrahydrofolate + L-Serine (R00945, EC 2.1.2.1). Catalysed by glycine hydroxymethyltransferase: AUT26_05390, AUT26_18130, AUT26_18860.
- L-Serine => Hydroxypyruvate. L-Serine + Glyoxylate <=> Hydroxypyruvate + Glycine (R00588, EC 2.6.1.45). Catalysed by alanine-glyoxylate transaminase / serine-glyoxylate transaminase / serine-pyruvate transaminase: AUT26_16745.
- 2-Phospho-D-glycerate <=> Phosphoenolpyruvate. 2-Phospho-D-glycerate <=> Phosphoenolpyruvate + H2O (R00658, EC 4.2.1.11). Catalysed by enolase 1/2/3: eno (AUT26_05550), AUT26_08950.
- Phosphoenolpyruvate => Oxaloacetate. Orthophosphate + Oxaloacetate <=> H2O + Phosphoenolpyruvate + CO2 (R00345, EC 4.1.1.31). Catalysed by phosphoenolpyruvate carboxylase: AUT26_03340.
- Acetate <=> Acetyl phosphate. ATP + Acetate <=> ADP + Acetyl phosphate (R00315, EC 2.7.2.1). Catalysed by acetate kinase: AUT26_09585.
- Acetyl phosphate <=> Acetyl-CoA. Acetyl-CoA + Orthophosphate <=> CoA + Acetyl phosphate (R00230, EC 2.3.1.8). Catalysed by phosphate acetyltransferase: AUT26_09565.
- Acetate <=> Acetyl-CoA. ATP + Acetate + CoA <=> AMP + Diphosphate + Acetyl-CoA (R00235, EC 6.2.1.1). Catalysed by acetyl-CoA synthetase: AUT26_02175, AUT26_08550, AUT26_16085.
- D-Fructose 1,6-bisphosphate => D-Fructose 6-phosphate. D-Fructose 1,6-bisphosphate + H2O <=> D-Fructose 6-phosphate + Orthophosphate (R00762, EC 3.1.3.11). Catalysed by fructose-1,6-bisphosphatase II: AUT26_05730.
- L-Serine => 5,10-Methylenetetrahydromethanopterin. L-Serine + 5,6,7,8-Tetrahydromethanopterin <=> 5,10-Methylenetetrahydromethanopterin + Glycine + H2O (R09099, EC 2.1.2.1). Catalysed by glycine hydroxymethyltransferase: AUT26_05390, AUT26_18130, AUT26_18860.
- 2-Phospho-D-glycerate <=> 3-Phospho-D-glycerate (R01518, EC 5.4.2.11). Catalysed by 2,3-bisphosphoglycerate-dependent phosphoglycerate mutase: AUT26_03780, AUT26_19515.
- Pyruvate => Phosphoenolpyruvate. ATP + Pyruvate + H2O <=> AMP + Phosphoenolpyruvate + Orthophosphate (R00199, EC 2.7.9.2). Catalysed by pyruvate, water dikinase: AUT26_09405, AUT26_09970.
- Formaldehyde => Formate. Formaldehyde + NAD+ + H2O <=> Formate + NADH + H+ (R00604, EC 1.2.1.46). Catalysed by glutathione-independent formaldehyde dehydrogenase: AUT26_02015.

Name of this pathway: Methane metabolism - Arthrobacter sp. ATCC 21022
KEGG pathway arz00680
Class: Metabolism > Energy metabolism

## Modules complete in this genome
- Serine biosynthesis, glycerate-3P => serine (M00020)
- Formaldehyde assimilation, ribulose monophosphate pathway (M00345)
